Squalene and cholesterol synthesis in Streptococcus pneumoniae GA11304
Subsystem of AGORA2 Streptococcus pneumoniae GA11304, a genome-scale metabolic model of Streptococcus pneumoniae GA11304, version 2.01. It holds 4 reactions and 4 genes.

reaction | equation | compartment | EC | gene rule | PMID
Hydroxymethylglutaryl CoA synthase | CoA + H+ + Hydroxymethylglutaryl-CoA <=> Acetoacetyl-CoA + Acetyl-CoA + H2O | cytosol | 2.3.3.10 | SPAR22_RS11925 | -
Isopentenyl-Diphosphate D-Isomerase | Isopentenyl diphosphate <=> Dimethylallyl diphosphate | cytosol | 5.3.3.2 | SPAR22_RS05515 | -
Mevalonate Kinase (ATP) Cytosol | ATP + (R)-mevalonate => (R)-5-phosphonatomevalonate(3-) + ADP + H+ | cytosol | - | SPAR22_RS05500 | -
Phosphomevalonate Kinase, Cytosol | (R)-5-phosphonatomevalonate(3-) + ATP => (R)-5-Diphosphomevalonate + ADP | cytosol | - | SPAR22_RS05510 | -